Nitrosomonas europaea ATCC 19718 (ModelSEED/ProjectNotebooks): Pentose phosphate pathway
Organism: Nitrosomonas europaea ATCC 19718
9 reactions and 9 genes.
The model file names no subsystems; reactions are grouped by the subsystem or pathway that their identifiers have in BiGG, VMH, KEGG or MetaCyc, so a group may be only a fragment of its pathway.

1. beta-D-Glucose-6-phosphate:NADP+ 1-oxoreductase (rxn01975), EC 1.1.1.49
   NADP + beta-D-Glucose 6-phosphate ⇌ 6-phospho-D-glucono-1-5-lactone + NADPH + H+  (cytosol)
   Genes: peg_384

2. 6-Phospho-D-glucono-1,5-lactone lactonohydrolase (rxn01476), EC 3.1.1.31
   6-phospho-D-glucono-1-5-lactone + H2O ⇌ 6-Phospho-D-gluconate + H+  (cytosol)
   Genes: peg_1622

3. 6-Phospho-D-gluconate:NADP+ 2-oxidoreductase (decarboxylating) (rxn01115), EC 1.1.1.351, 1.1.1.44
   NADP + 6-Phospho-D-gluconate → CO2 + D-Ribulose5-phosphate + NADPH  (cytosol)
   Genes: peg_383

4. D-Ribose-5-phosphate ketol-isomerase (rxn00777), EC 5.3.1.6
   ribose-5-phosphate ⇌ D-Ribulose5-phosphate  (cytosol)
   Genes: peg_1672

5. D-Ribulose-5-phosphate 3-epimerase (rxn01116), EC 5.1.3.1
   D-Ribulose5-phosphate ⇌ D-Xylulose5-phosphate  (cytosol)
   Genes: peg_2051

6. Sedoheptulose-7-phosphate:D-glyceraldehyde-3-phosphate (rxn01200), EC 2.2.1.1
   Glyceraldehyde3-phosphate + Sedoheptulose7-phosphate ⇌ ribose-5-phosphate + D-Xylulose5-phosphate  (cytosol)
   Genes: peg_314

7. ATP:D-ribose-5-phosphate pyrophosphotransferase (rxn00770), EC 2.7.6.1
   ribose-5-phosphate + ATP ⇌ PRPP + AMP  (cytosol)
   Genes: peg_1749

8. D-Xylulose 5-phosphate D-glyceraldehyde-3-phosphate-lyase (rxn01187), EC 4.1.2.22, 4.1.2.9
   Phosphate + D-Xylulose5-phosphate + H+ → Glyceraldehyde3-phosphate + Acetylphosphate + H2O  (cytosol)
   Genes: peg_2038

9. Sedoheptulose-7-phosphate:D-glyceraldehyde-3-phosphate (rxn01333), EC 2.2.1.2
   Glyceraldehyde3-phosphate + Sedoheptulose7-phosphate ⇌ D-Erythrose4-phosphate + D-fructose-6-phosphate  (cytosol)
   Genes: peg_2039

Genes: peg_1749, peg_1672, peg_1622, peg_314, peg_384, peg_383, peg_2051, peg_2039, peg_2038